Vitamins and Cofactor Biosynthesis in an organism or community that the file does not name
Subsystem of SRR9275402.asm1 (Gibbons-Lab/2021_microbiome_course_data), a genome-scale metabolic model of an organism or community that the file does not name. It holds 7 reactions and 5 genes.
The model file names no subsystems; reactions are grouped by the subsystem or pathway that their identifiers have in BiGG, VMH, KEGG or MetaCyc, so a group may be only a fragment of its pathway.

reaction | equation | compartment | EC | gene rule | PMID
Adenosylcobinamide-phosphate synthase | Adenosyl-cobyric acid + 1-Aminopropan-2-ol + ATP => Adenosyl cobinamide + ADP + H+ + Phosphate | cytosol | 6.3.1.10 | k141_402_13 or (k141_23_75 and k141_402_13) | -
Adenosylcobinamide-phosphate synthase | Adenosyl-cobyric acid + D-1-Aminopropan-2-ol O-phosphate + ATP => Adenosyl cobinamide phosphate + ADP + H+ + Phosphate | cytosol | 6.3.1.10 | k141_402_13 or (k141_23_75 and k141_402_13) | -
Hydroxymethylpyrimidine kinase (CTP) | 4-Amino-5-hydroxymethyl-2-methylpyrimidine + CTP => 4-Amino-2-methyl-5-phosphomethylpyrimidine + CDP + H+ | cytosol | - | k141_289_152 | -
Hydroxymethylpyrimidine kinase (UTP) | 4-Amino-5-hydroxymethyl-2-methylpyrimidine + UTP => 4-Amino-2-methyl-5-phosphomethylpyrimidine + H+ + UDP | cytosol | - | k141_289_152 | -
Hydroxymethylpyrimidine kinase (GTP) | 4-Amino-5-hydroxymethyl-2-methylpyrimidine + GTP => 4-Amino-2-methyl-5-phosphomethylpyrimidine + GDP + H+ | cytosol | - | k141_289_152 | -
5,10-methylenetetrahydrofolate reductase (FADH2) | FADH2 + H+ + 5,10-Methylenetetrahydrofolate => 5-Methyltetrahydrofolate + FAD | cytosol | 1.7.99.5 | k141_435_65 | -
Phosphopantothenate-cysteine ligase | D-4'-Phosphopantothenate + CTP + L-Cysteine => N-((R)-4-Phosphopantothenoyl)-L-cysteine + CDP + H+ + Phosphate | cytosol | 6.3.2.5 | k141_331_67 | -